Cardiolipin Biosynthesis CL(i-12:0/a-13:0/a-15:0/i-13:0) (SMP0049489, PW050397)

Organism: Homo sapiens
Category: Disease

Summary
Cardiolipin (CL) is an important component of the inner mitochondrial membrane where it constitutes about 20% of the total lipid composition. It is essential for the optimal function of numerous enzymes that are involved in mitochondrial energy metabolism. (Wikipedia) Cardiolipin biosynthesis occurs mainly in the mitochondria, but there also exists an alternative synthesis route for CDP-diacylglycerol that takes place in the endoplasmic reticulum. This second route may supplement this pathway. All membrane-localized enzymes are coloured dark green in the image. First, dihydroxyacetone phosphate (or glycerone phosphate) from glycolysis is used by the cytosolic enzyme glycerol-3-phosphate dehydrogenase [NAD(+)] to synthesize sn-glycerol 3-phosphate. Second, the mitochondrial outer membrane enzyme glycerol-3-phosphate acyltransferase esterifies an acyl-group to the sn-1 position of sn-glycerol 3-phosphate to form 1-acyl-sn-glycerol 3-phosphate (lysophosphatidic acid or LPA). Third, the enzyme 1-acyl-sn-glycerol-3-phosphate acyltransferase converts LPA into phosphatidic acid (PA or 1,2-diacyl-sn-glycerol 3-phosphate) by esterifying an acyl-group to the sn-2 position of the glycerol backbone. PA is then transferred to the inner mitochondrial membrane to continue cardiolipin synthesis. Fourth, magnesium-dependent phosphatidate cytidylyltransferase catalyzes the conversion of PA into CDP-diacylglycerol. Fifth, CDP-diacylglycerol--glycerol-3-phosphate 3-phosphatidyltransferase synthesizes phosphatidylglycerophosphate (PGP). Sixth, phosphatidylglycerophosphatase and protein-tyrosine phosphatase dephosphorylates PGP to form phosphatidylglycerol (PG). Last, cardiolipin synthase catalyzes the synthesis of cardiolipin by transferring a phosphatidyl group from a second CDP-diacylglycerol to PG. It requires a divalent metal cation cofactor. Newly synthesized cardiolipins undergo remodeling, a process carried out by the enzyme tafazzin. A mutated tafazzin gene disrupts this post-synthetic remodeling and causes Barth syndrome (BTHS), an X-linked human disease (PMID: 16973164). BTHS patients seem to lack acyl specificity and consequently, many potential cardiolipin species can exist (PMID: 16226238).

Reactions
1. NADH + Dihydroxyacetone phosphate + Hydrogen Ion => NAD + Glycerol 3-phosphate; enzyme: Glycerol-3-phosphate dehydrogenase [NAD(+)], cytoplasmic (GPD1)
2. Isododecanoyl-CoA + Glycerol 3-phosphate => Coenzyme A + LPA(i-12:0/0:0); enzyme: Glycerol-3-phosphate acyltransferase 1, mitochondrial (GPAM)
3. LPA(i-12:0/0:0) + Anteisotridecanoyl-CoA => Coenzyme A + PA(i-12:0/a-13:0); enzyme: 1-acyl-sn-glycerol-3-phosphate acyltransferase epsilon (AGPAT5)
4. Cytidine triphosphate + PA(i-12:0/a-13:0) => CDP-DG(i-12:0/a-13:0) + Pyrophosphate; enzyme: Phosphatidate cytidylyltransferase 2 (CDS2); EC 2.7.7.41
5. CDP-DG(i-12:0/a-13:0) + Glycerol 3-phosphate => Cytidine monophosphate + PGP(i-12:0/a-13:0); enzyme: CDP-diacylglycerol--glycerol-3-phosphate 3-phosphatidyltransferase, mitochondrial (PGS1); EC 2.7.8.5
6. Water + PGP(i-12:0/a-13:0) => PG(i-12:0/a-13:0) + Phosphate; enzyme: Phosphatidylglycerophosphatase and protein-tyrosine phosphatase 1 (PTPMT1)
7. CDP-DG(a-15:0/i-13:0) + PG(i-12:0/a-13:0) => Cytidine monophosphate + CL(i-12:0/a-13:0/a-15:0/i-13:0); enzyme: Cardiolipin synthase (CRLS1)

Linked pathways
Glycolysis via Dihydroxyacetone phosphate

Proteins
Phosphatidate cytidylyltransferase 2 (CDS2, O95674); Cardiolipin synthase (CRLS1, Q9UJA2); CDP-diacylglycerol--glycerol-3-phosphate 3-phosphatidyltransferase, mitochondrial (PGS1, Q32NB8); Glycerol-3-phosphate acyltransferase 1, mitochondrial (GPAM, Q9HCL2); Glycerol-3-phosphate dehydrogenase [NAD(+)], cytoplasmic (GPD1, P21695); Phosphatidylglycerophosphatase and protein-tyrosine phosphatase 1 (PTPMT1, Q8WUK0); 1-acyl-sn-glycerol-3-phosphate acyltransferase epsilon (AGPAT5, Q9NUQ2)

Metabolites
Anteisotridecanoyl-CoA; CDP-DG(a-15:0/i-13:0); CDP-DG(i-12:0/a-13:0); CL(i-12:0/a-13:0/a-15:0/i-13:0); Coenzyme A; Cytidine monophosphate; Cytidine triphosphate; Dihydroxyacetone phosphate; Glycerol 3-phosphate; Hydrogen Ion; Isododecanoyl-CoA; LPA(i-12:0/0:0); NAD; NADH; PA(i-12:0/a-13:0); PG(i-12:0/a-13:0); PGP(i-12:0/a-13:0); Phosphate; Pyrophosphate; Water

References
PMID 16678169, PMID 21173190, PMID 22409430, PMID 18238778, PMID 16460752, PMID 24549054, PMID 7772607, PMID 14702039, PMID 17974005